AGORA 1.03 Neisseria flavescens SK114: Fructose and mannose metabolism
Organism: Neisseria flavescens SK114
5 reactions and 6 genes.

1. D-Fructose 1-Phosphate D-Glyceraldehyde-3-Phosphate-Lyase (FBA2), EC 4.1.2.13
   D-Fructose 1-phosphate <=> Dihydroxyacetone phosphate + D-Glyceraldehyde  (cytosol)
   Genes: g.2606.peg.1491

2. Mannose-6-Phosphate Isomerase (MAN6PI), EC 5.3.1.8
   D-Mannose 6-phosphate <=> D-Fructose 6-phosphate  (cytosol)
   Genes: g.2606.peg.685

3. UTP:D-Fructose-6-Phosphate 1-Phosphotransferase (r0191)
   D-Fructose 6-phosphate + UTP => D-Fructose 1,6-bisphosphate + proton + UDP  (cytosol)
   Genes: g.2606.peg.311

4. xylose isomerase (XYLI2), EC 5.3.1.5
   D-glucose <=> D-Fructose  (cytosol)
   Genes: g.2606.peg.1639 or g.2606.peg.286

5. Hexokinase (D-Fructose:ATP) (HEX7), EC 2.7.1.1, 2.7.1.4
   ATP + D-Fructose => ADP + D-Fructose 6-phosphate + proton  (cytosol)
   Genes: g.2606.peg.53